De Novo Triacylglycerol Biosynthesis TG(10:0/i-24:0/15:0) (SMP0032384, PW033283)

Organism: Homo sapiens
Category: Metabolite Pathway / Metabolic

Summary:
A triglyceride (TG, triacylglycerol, TAG, or triacylglyceride) is an ester derived from glycerol and three fatty acids. Triglycerides are the main constituents of body fat in humans and other animals, as well as vegetable fat. They are also present in the blood to enable the bidirectional transference of adipose fat and blood glucose from the liver, and are a major component of human skin oils. (Wikipedia) De novo biosynthesis of triglycerides is also known as the phosphatidic acid pathway, and it is mainly associated with the liver and adipose tissue. All membrane-localized enzymes are coloured dark green in the image. First, dihydroxyacetone phosphate (or glycerone phosphate) from glycolysis is used by the cytosolic enzyme glycerol-3-phosphate dehydrogenase [NAD(+)] to synthesize sn-glycerol 3-phosphate. Second, the mitochondrial outer membrane enzyme glycerol-3-phosphate acyltransferase esterifies an acyl-group to the sn-1 position of sn-glycerol 3-phosphate to form 1-acyl-sn-glycerol 3-phosphate (lysophosphatidic acid or LPA). The next three steps are localized to the endoplasmic reticulum membrane. The enzyme 1-acyl-sn-glycerol-3-phosphate acyltransferase converts LPA into phosphatidic acid (1,2-diacyl-sn-glycerol 3-phosphate) by esterifying an acyl-group to the sn-2 position of the glycerol backbone. Next, magnesium-dependent phosphatidate phosphatase catalyzes the conversion of phosphatidic acid into diacylglycerol. Last, the enzyme diacylglycerol O-acyltransferase synthesizes triacylglycerol from diacylglycerol and a fatty acyl-CoA.

Proteins:
Glycerol-3-phosphate acyltransferase 1, mitochondrial (GPAM, Q9HCL2); Glycerol-3-phosphate dehydrogenase [NAD(+)], cytoplasmic (GPD1, P21695); 1-acyl-sn-glycerol-3-phosphate acyltransferase alpha (AGPAT1, Q99943); Diacylglycerol O-acyltransferase 1 (DGAT1, O75907); Phosphatidate phosphatase LPIN1 (LPIN1, Q14693)

Metabolites:
Coenzyme A; DG(10:0/i-24:0/0:0); Decanoyl-CoA; Dihydroxyacetone phosphate; Glycerol 3-phosphate; Hydrogen Ion; Isotetracosanoyl-CoA; LPA(10:0/0:0); NAD; NADH; PA(10:0/i-24:0); Pentadecanoyl-CoA; Phosphate; TG(10:0/i-24:0/15:0); Water

Steps:
1. NADH + Dihydroxyacetone phosphate + Hydrogen Ion => NAD + Glycerol 3-phosphate; enzyme: Glycerol-3-phosphate dehydrogenase [NAD(+)], cytoplasmic (GPD1)
2. Decanoyl-CoA + Glycerol 3-phosphate => Coenzyme A + LPA(10:0/0:0); enzyme: Glycerol-3-phosphate acyltransferase 1, mitochondrial (GPAM)
3. Isotetracosanoyl-CoA + LPA(10:0/0:0) => Coenzyme A + PA(10:0/i-24:0); enzyme: 1-acyl-sn-glycerol-3-phosphate acyltransferase alpha (AGPAT1)
4. Water + PA(10:0/i-24:0) => DG(10:0/i-24:0/0:0) + Phosphate; enzyme: Phosphatidate phosphatase LPIN1 (LPIN1)
5. DG(10:0/i-24:0/0:0) + Pentadecanoyl-CoA => Coenzyme A + TG(10:0/i-24:0/15:0); enzyme: Diacylglycerol O-acyltransferase 1 (DGAT1)

Linked pathways:
Glycolysis via Dihydroxyacetone phosphate

References:
PMID 18238778, PMID 21873652, PMID 16214399, PMID 8944226, PMID 24549054, PMID 7772607, PMID 14702039, PMID 17974005